One subsystem of Core_model_1_0_0_alpha (Subasree514/Flux_Simulations), a genome-scale metabolic model of an organism or community that the file does not name: 7 reactions.

1. sulfhydryl radical
   Sulfhydryl Radical + OXYGEN-MOLECULE ⇌ sulfur dioxide anion radical + H+  (cytoplasm)

2. hydrated sulfur dioxide
   sulfur dioxide + H2O ⇌ Bisulfite + H+  (cytoplasm)

3. so3 reaction
   H+ + Sulfite ⇌ Bisulfite  (cytoplasm)

4. Trithionate thiosulfohydrolase
   trithionate + H2O ⇌ H+ + Thiosulfate + Sulfate  (cytoplasm)

5. Thiosulfate/3-mercaptopyruvate sulfurtransferase 2,Cytoplasmic, EC 2.8.1.1
   Hydrogen Cyanide + Thiosulfate → 2 H+ + Sulfite + Thiocyanate  (cytoplasm)

6. Thiosulfate/3-mercaptopyruvate sulfurtransferase 1, Mitochondrial, EC 2.8.1.1
   Hydrogen Cyanide + Thiosulfate → Thiocyanate + 2 H+ + Sulfite  (mitochondrion)

7. Thiosulfate sulfurtransferase 16, chloroplastic, EC 2.8.1.1
   Hydrogen Cyanide + Thiosulfate → Thiocyanate + 2 H+ + Sulfite  (plastid)

Subsystem: Sulfur metabolism